Aminoacyl-tRNA biosynthesis in Cereibacter sphaeroides
Subsystem of Rhodobacter sphaeroides 265 (YiannisVasilas/Project), a genome-scale metabolic model of Cereibacter sphaeroides. It holds 21 reactions and 34 genes.
The model file names no subsystems; reactions are grouped by the subsystem or pathway that their identifiers have in BiGG, VMH, KEGG or MetaCyc, so a group may be only a fragment of its pathway.

1. alanyl-tRNA synthetase (RXN0056), EC 6.1.1.7
   ATP + L-Alanine + tRNA(Ala) => Diphosphate + AMP + L-Alanyl-tRNA  (cytosol)
   Genes: 149_5 or 79_33
   KEGG R03038

2. aspartyl-tRNA synthetase (RXN0057), EC 6.1.1.12
   ATP + L-Aspartate + tRNA(Asp) => Diphosphate + AMP + L-Aspartyl-tRNA(Asp)  (cytosol)
   Genes: 127_13
   KEGG R05577

3. glycyl-tRNA synthetase (RXN0058), EC 6.1.1.14
   ATP + Glycine + tRNA(Gly) => Diphosphate + AMP + Glycyl-tRNA(Gly)  (cytosol)
   Genes: 110_16 or 110_14
   KEGG R03654

4. threonyl-tRNA synthetase (RXN0059), EC 6.1.1.3
   ATP + L-Threonine + tRNA(Thr) => Diphosphate + AMP + L-Threonyl-tRNA(Thr)  (cytosol)
   Genes: 39_11 or 111_237 or 132_43
   KEGG R03663

5. seryl-tRNA synthetase (RXN0060), EC 6.1.1.11
   ATP + L-Serine + tRNA(Ser) => Diphosphate + AMP + L-Seryl-tRNA(Ser)  (cytosol)
   Genes: 129_5
   KEGG R03662

6. cysteinyl-tRNA synthetase (RXN0061), EC 6.1.1.16
   ATP + L-Cysteine + tRNA(Cys) => Diphosphate + AMP + L-Cysteinyl-tRNA(Cys)  (cytosol)
   Genes: 38_13 or 12_53 or 127_39 or 148_10 or 111_2 or 70_52
   KEGG R03650

7. methionyl-tRNA synthetase (RXN0062), EC 6.1.1.10
   ATP + L-Methionine + tRNA(Met) => Diphosphate + AMP + L-Methionyl-tRNA  (cytosol)
   Genes: 38_13 or 12_53 or 127_39 or 132_1 or 111_2 or 70_52 or 129_66
   KEGG R03659

8. valyl-tRNA synthetase (RXN0064), EC 6.1.1.9
   ATP + L-Valine + tRNA(Val) => Diphosphate + AMP + L-Valyl-tRNA(Val)  (cytosol)
   Genes: 38_13 or 12_53 or 127_39 or 70_52 or 111_2 or 98_4
   KEGG R03665

9. leucyl-tRNA synthetase (RXN0065), EC 6.1.1.4
   ATP + L-Leucine + tRNA(Leu) => Diphosphate + AMP + L-Leucyl-tRNA  (cytosol)
   Genes: 12_53 or 127_39 or 132_1 or 148_10 or 107_93 or 70_52
   KEGG R03657

10. isoleucyl-tRNA synthetase (RXN0066), EC 6.1.1.5
   ATP + L-Isoleucine + tRNA(Ile) => Diphosphate + AMP + L-Isoleucyl-tRNA(Ile)  (cytosol)
   Genes: 12_53 or 127_39 or 148_10 or 70_52 or 111_2
   KEGG R03656

11. lysyl-tRNA synthetase (RXN0067), EC 6.1.1.6
   ATP + L-Lysine + tRNA(Lys) => Diphosphate + AMP + L-Lysyl-tRNA  (cytosol)
   Genes: 127_13 or 38_13 or 112_23 or 146_18 or 87_24
   KEGG R03658

12. arginyl-tRNA synthetase (RXN0068), EC 6.1.1.19
   ATP + L-Arginine + tRNA(Arg) => Diphosphate + AMP + L-Arginyl-tRNA(Arg)  (cytosol)
   Genes: 12_59 or 148_10
   KEGG R03646

13. prolyl-tRNA synthetase (RXN0069), EC 6.1.1.15
   ATP + L-Proline + tRNA(Pro) => Diphosphate + AMP + L-Prolyl-tRNA(Pro)  (cytosol)
   Genes: 67_25 or 132_43 or 67_5
   KEGG R03661

14. histidyl-tRNA synthetase (RXN0070), EC 6.1.1.21
   ATP + L-Histidine + tRNA(His) => Diphosphate + AMP + L-Histidyl-tRNA(His)  (cytosol)
   Genes: 130_4 or 132_43 or 130_5
   KEGG R03655

15. phenylalanyl-tRNA synthetase (RXN0071), EC 6.1.1.20
   ATP + L-Phenylalanine + tRNA(Phe) => Diphosphate + AMP + L-Phenylalanyl-tRNA(Phe)  (cytosol)
   Genes: 107_102 or 129_38 or 112_171 or 129_41 or 87_44
   KEGG R03660

16. tyrosyl-tRNA synthetase (RXN0072), EC 6.1.1.1
   ATP + L-Tyrosine + tRNA(Tyr) => Diphosphate + AMP + L-Tyrosyl-tRNA(Tyr)  (cytosol)
   Genes: 111_231
   KEGG R02918

17. tryptophanyl-tRNA synthetase (RXN0073), EC 6.1.1.2
   ATP + L-Tryptophan + tRNA(Trp) => Diphosphate + AMP + L-Tryptophanyl-tRNA(Trp)  (cytosol)
   Genes: 86_28
   KEGG R03664

18. L-Aspartate:tRNAAsp ligase (AMP-forming) (RXN1407), EC 6.1.1.23
   ATP + L-Aspartate + tRNA(Asn) => Diphosphate + AMP + L-Aspartyl-tRNA(Asn)  (cytosol)
   Genes: 127_13
   KEGG R03647

19. aspartyl/glutamyl-tRNA amidotransferase (RXN0054), EC 6.3.5.6
   H2O + ATP + L-Glutamine + L-Aspartyl-tRNA(Asn) => ADP + Orthophosphate + L-Glutamate + L-Asparaginyl-tRNA(Asn)  (cytosol)
   KEGG R04212

20. not defined (RXN1408), EC 6.1.1.24
   ATP + L-Glutamate + tRNA(Gln) => Diphosphate + AMP + L-Glutamyl-tRNA(Gln)  (cytosol)
   KEGG R03651

21. aspartyl/glutamyl-tRNA amidotransferase (RXN0055), EC 6.3.5.7
   H2O + ATP + L-Glutamine + L-Glutamyl-tRNA(Gln) => ADP + Orthophosphate + L-Glutamate + Glutaminyl-tRNA  (cytosol)
   KEGG R03905

Genes: 149_5, 79_33, 127_13, 110_16, 110_14, 39_11, 111_237, 132_43, 129_5, 38_13, 12_53, 127_39, 148_10, 111_2, 70_52, 132_1, 129_66, 98_4, 107_93, 112_23, 146_18, 87_24, 12_59, 67_25, 67_5, 130_4, 130_5, 107_102, 129_38, 112_171, 129_41, 87_44, 111_231, 86_28